Ascorbate and aldarate metabolism in Naumovozyma castellii (strain ATCC 76901 / CBS 4309 / NBRC 1992 / NRRL Y-12630)
Subsystem of Path2Models BMID000000142509, a genome-scale metabolic model of Naumovozyma castellii (strain ATCC 76901 / CBS 4309 / NBRC 1992 / NRRL Y-12630). It holds 2 reactions and 3 genes.
The model assigns no subsystems; reactions are grouped by the KEGG pathway of their KEGG reaction, so a group may be only a fragment of its pathway. Arrows are two-way because the pipeline did not curate directions.

- H2O + NADP(+) + 2,5-dioxopentanoate <-> 2 H(+) + 2-oxoglutarate + NADPH in the intracellular. 2,5-dioxopentanoate:NADP+ 5-oxidoreductase (EC 1.2.1.-, 1.2.1.26, 1.2.1.3), encoded by NCAS_0C02220 or NCAS_0E03390 or NCAS_0I00370.
- 3 H(+) + NADH(2-) + D-glucarate <-> D-glucurono-6,3-lactone + 2 H2O + NAD(+) in the intracellular. D-Glucuronolactone:NAD+ oxidoreductase (EC 1.2.1.3), encoded by NCAS_0C02220 or NCAS_0E03390 or NCAS_0I00370.